A KEGG organism pathway
Organism: Pantoea ananatis PA13 (Prokaryotes > Bacteria > Enterobacteria > Pantoea)
Genes are placed on KEGG's reference pathway by orthology. The organism may not use every step.

[Reaction sequence 1]
1) Pyruvate => (S)-2-Acetolactate. (S)-2-Acetolactate + CO2 <=> 2 Pyruvate (R00226, EC 2.2.1.6). Catalysed by acetolactate synthase I/II/III large subunit: PAGR_g0204, PAGR_g3491, PAGR_p058; acetolactate synthase I/III small subunit: PAGR_g3490; acetolactate synthase II small subunit: PAGR_g0205.
2) (S)-2-Acetolactate <=> 3-Hydroxy-3-methyl-2-oxobutanoic acid (R05071, EC 1.1.1.86). Catalysed by ketol-acid reductoisomerase: PAGR_g0210.
3) 3-Hydroxy-3-methyl-2-oxobutanoic acid => (R)-2,3-Dihydroxy-3-methylbutanoate. (R)-2,3-Dihydroxy-3-methylbutanoate + NADP+ <=> 3-Hydroxy-3-methyl-2-oxobutanoic acid + NADPH + H+ (R04440, EC 1.1.1.86). Catalysed by ketol-acid reductoisomerase: PAGR_g0210.
Alternative to steps 2-3: (S)-2-Acetolactate => (R)-2,3-Dihydroxy-3-methylbutanoate. (R)-2,3-Dihydroxy-3-methylbutanoate + NADP+ <=> (S)-2-Acetolactate + NADPH + H+ (R04439, EC 1.1.1.86). Catalysed by ketol-acid reductoisomerase: PAGR_g0210.
4) (R)-2,3-Dihydroxy-3-methylbutanoate => 3-Methyl-2-oxobutanoic acid. (R)-2,3-Dihydroxy-3-methylbutanoate <=> 3-Methyl-2-oxobutanoic acid + H2O (R04441, EC 4.2.1.9). Catalysed by dihydroxy-acid dehydratase: PAGR_g0207.
5) 3-Methyl-2-oxobutanoic acid <=> L-Valine. L-Valine + 2-Oxoglutarate <=> 3-Methyl-2-oxobutanoic acid + L-Glutamate (R01214, EC 2.6.1.42). Catalysed by branched-chain amino acid aminotransferase: PAGR_g0206.
6) New starting compound: 2-Oxobutanoate => (S)-2-Aceto-2-hydroxybutanoate. Pyruvate + 2-Oxobutanoate <=> (S)-2-Aceto-2-hydroxybutanoate + CO2 (R08648, EC 2.2.1.6). Catalysed by acetolactate synthase I/II/III large subunit: PAGR_g0204, PAGR_g3491, PAGR_p058; acetolactate synthase I/III small subunit: PAGR_g3490; acetolactate synthase II small subunit: PAGR_g0205.
7) (S)-2-Aceto-2-hydroxybutanoate <=> (R)-3-Hydroxy-3-methyl-2-oxopentanoate (R05069, EC 1.1.1.86). Catalysed by ketol-acid reductoisomerase: PAGR_g0210.
8) (R)-3-Hydroxy-3-methyl-2-oxopentanoate => (R)-2,3-Dihydroxy-3-methylpentanoate. (R)-2,3-Dihydroxy-3-methylpentanoate + NADP+ <=> (R)-3-Hydroxy-3-methyl-2-oxopentanoate + NADPH + H+ (R05068, EC 1.1.1.86). Catalysed by ketol-acid reductoisomerase: PAGR_g0210.
9) (R)-2,3-Dihydroxy-3-methylpentanoate => (S)-3-Methyl-2-oxopentanoic acid. (R)-2,3-Dihydroxy-3-methylpentanoate <=> (S)-3-Methyl-2-oxopentanoic acid + H2O (R05070, EC 4.2.1.9). Catalysed by dihydroxy-acid dehydratase: PAGR_g0207.
10) (S)-3-Methyl-2-oxopentanoic acid <=> L-Isoleucine. L-Isoleucine + 2-Oxoglutarate <=> (S)-3-Methyl-2-oxopentanoic acid + L-Glutamate (R02199, EC 2.6.1.42). Catalysed by branched-chain amino acid aminotransferase: PAGR_g0206.

[Reaction sequence 2]
1) Oxaloacetate + Acetyl-CoA => Citrate. Citrate + CoA <=> Acetyl-CoA + H2O + Oxaloacetate (R00351, EC 2.3.3.1). Catalysed by citrate synthase: PAGR_g2989.
2) Citrate => Isocitrate. Citrate <=> cis-Aconitate + H2O (R01325, EC 4.2.1.3). Catalysed by aconitate hydratase 2 / 2-methylisocitrate dehydratase: PAGR_g3450; aconitate hydratase A / 2-methylisocitrate dehydratase: PAGR_g2042. Then: Isocitrate <=> cis-Aconitate + H2O (R01900, EC 4.2.1.3). Catalysed by aconitate hydratase 2 / 2-methylisocitrate dehydratase: PAGR_g3450; aconitate hydratase A / 2-methylisocitrate dehydratase: PAGR_g2042. Alternatively: Citrate <=> Isocitrate (R01324, EC 4.2.1.3). Catalysed by aconitate hydratase 2 / 2-methylisocitrate dehydratase: PAGR_g3450; aconitate hydratase A / 2-methylisocitrate dehydratase: PAGR_g2042.
3) Isocitrate => 2-Oxoglutarate. Isocitrate + NADP+ <=> Oxalosuccinate + NADPH + H+ (R01899, EC 1.1.1.42). Catalysed by isocitrate dehydrogenase: PAGR_g2628. Then: Oxalosuccinate <=> 2-Oxoglutarate + CO2 (R00268, EC 1.1.1.42). Catalysed by isocitrate dehydrogenase: PAGR_g2628. Alternatively: Isocitrate + NADP+ <=> 2-Oxoglutarate + CO2 + NADPH + H+ (R00267, EC 1.1.1.42). Catalysed by isocitrate dehydrogenase: PAGR_g2628.

[Reaction sequence 3]
1) L-Glutamate => N-Acetyl-L-glutamate. Acetyl-CoA + L-Glutamate <=> CoA + N-Acetyl-L-glutamate (R00259, EC 2.3.1.1). Catalysed by amino-acid N-acetyltransferase: PAGR_g0930.
2) N-Acetyl-L-glutamate => N-Acetyl-L-glutamate 5-phosphate. ATP + N-Acetyl-L-glutamate <=> ADP + N-Acetyl-L-glutamate 5-phosphate (R02649, EC 2.7.2.8). Catalysed by acetylglutamate kinase: PAGR_g0191.
3) N-Acetyl-L-glutamate 5-phosphate => N-Acetyl-L-glutamate 5-semialdehyde. N-Acetyl-L-glutamate 5-semialdehyde + Orthophosphate + NADP+ <=> N-Acetyl-L-glutamate 5-phosphate + NADPH + H+ (R03443, EC 1.2.1.38). Catalysed by N-acetyl-gamma-glutamyl-phosphate reductase: PAGR_g0190.
4) N-Acetyl-L-glutamate 5-semialdehyde => N-Acetylornithine. N-Acetylornithine + 2-Oxoglutarate <=> N-Acetyl-L-glutamate 5-semialdehyde + L-Glutamate (R02283, EC 2.6.1.11). Catalysed by acetylornithine/N-succinyldiaminopimelate aminotransferase: PAGR_g0379.
5) N-Acetylornithine => L-Ornithine. N-Acetylornithine + H2O <=> Acetate + L-Ornithine (R00669, EC 3.5.1.16). Catalysed by acetylornithine deacetylase: PAGR_g0189, PAGR_g3348.

[Reaction sequence 4]
1) 3-Methyl-2-oxobutanoic acid + Acetyl-CoA => alpha-Isopropylmalate. alpha-Isopropylmalate + CoA <=> Acetyl-CoA + 3-Methyl-2-oxobutanoic acid + H2O (R01213, EC 2.3.3.13). Catalysed by 2-isopropylmalate synthase: PAGR_g2256, PAGR_g3492.
2) alpha-Isopropylmalate => (2R,3S)-3-Isopropylmalate. alpha-Isopropylmalate <=> 2-Isopropylmaleate + H2O (R03968, EC 4.2.1.33). Catalysed by 3-isopropylmalate/(R)-2-methylmalate dehydratase large subunit: PAGR_g0793, PAGR_g3494; 3-isopropylmalate/(R)-2-methylmalate dehydratase small subunit: PAGR_g0794, PAGR_g3495. Then: (2R,3S)-3-Isopropylmalate <=> 2-Isopropylmaleate + H2O (R04001, EC 4.2.1.33). Catalysed by 3-isopropylmalate/(R)-2-methylmalate dehydratase large subunit: PAGR_g0793, PAGR_g3494; 3-isopropylmalate/(R)-2-methylmalate dehydratase small subunit: PAGR_g0794, PAGR_g3495.
3) (2R,3S)-3-Isopropylmalate => 4-Methyl-2-oxopentanoate. (2R,3S)-3-Isopropylmalate + NAD+ <=> (2S)-2-Isopropyl-3-oxosuccinate + NADH + H+ (R04426, EC 1.1.1.85). Catalysed by 3-isopropylmalate dehydrogenase: PAGR_g3493. Then: 4-Methyl-2-oxopentanoate + CO2 <=> (2S)-2-Isopropyl-3-oxosuccinate (R01652). Non-enzymatic.

[Reaction sequence 5 (genes listed for only part of it)]
1) L-Aspartate => 4-Phospho-L-aspartate. ATP + L-Aspartate <=> ADP + 4-Phospho-L-aspartate (R00480, EC 2.7.2.4). Catalysed by aspartate kinase: PAGR_g4028.
2) 4-Phospho-L-aspartate => L-Aspartate 4-semialdehyde. L-Aspartate 4-semialdehyde + Orthophosphate + NADP+ <=> 4-Phospho-L-aspartate + NADPH + H+ (R02291, EC 1.2.1.11). Catalysed by aspartate-semialdehyde dehydrogenase: PAGR_g0332.
3) L-Aspartate 4-semialdehyde => L-2,4-Diaminobutanoate. L-Glutamate + L-Aspartate 4-semialdehyde <=> 2-Oxoglutarate + L-2,4-Diaminobutanoate (R06977, EC 2.6.1.76). Catalysed by diaminobutyrate-2-oxoglutarate transaminase: PAGR_p195.
4) L-2,4-Diaminobutanoate => N(gamma)-Acetyldiaminobutyrate. Reaction R06978. No gene is listed for this step.
5) N(gamma)-Acetyldiaminobutyrate => Ectoine. Reaction R06979. No gene is listed for this step.

[Reaction sequence 6 (genes listed for only part of it)]
1) Pyruvate => (R)-2-Methylmalate. Reaction R07399. No gene is listed for this step.
2) (R)-2-Methylmalate => 2-Methylmaleate. (R)-2-Methylmalate <=> 2-Methylmaleate + H2O (R03896, EC 4.2.1.35). Catalysed by 3-isopropylmalate/(R)-2-methylmalate dehydratase large subunit: PAGR_g0793, PAGR_g3494; 3-isopropylmalate/(R)-2-methylmalate dehydratase small subunit: PAGR_g0794, PAGR_g3495.
3) 2-Methylmaleate => D-erythro-3-Methylmalate. 2-Methylmaleate + H2O <=> D-erythro-3-Methylmalate (R03898, EC 4.2.1.35). Catalysed by 3-isopropylmalate/(R)-2-methylmalate dehydratase large subunit: PAGR_g0793, PAGR_g3494; 3-isopropylmalate/(R)-2-methylmalate dehydratase small subunit: PAGR_g0794, PAGR_g3495.
4) D-erythro-3-Methylmalate => 2-Oxobutanoate. 2-Oxobutanoate + CO2 + NADH + H+ <=> D-erythro-3-Methylmalate + NAD+ (R00994, EC 1.1.1.85). Catalysed by 3-isopropylmalate dehydrogenase: PAGR_g3493.

[Further reactions]
2-Oxoglutarate <=> L-Glutamate. L-Alanine + 2-Oxoglutarate <=> Pyruvate + L-Glutamate (R00258, EC 2.6.1.2). Catalysed by alanine-synthesizing transaminase: PAGR_g1390.
Links 2-Oxoglutarate + L-Phenylalanine and L-Glutamate + Phenylpyruvate. L-Phenylalanine + 2-Oxoglutarate <=> Phenylpyruvate + L-Glutamate (R00694, EC 2.6.1.1). Catalysed by aspartate aminotransferase: PAGR_g2778.
Links 2-Oxoglutarate + L-Tyrosine and L-Glutamate + 3-(4-Hydroxyphenyl)pyruvate. L-Tyrosine + 2-Oxoglutarate <=> 3-(4-Hydroxyphenyl)pyruvate + L-Glutamate (R00734, EC 2.6.1.1). Catalysed by aspartate aminotransferase: PAGR_g2778.
2-Oxoglutarate => Succinyl-CoA. 2-Oxoglutarate + CoA + NAD+ <=> Succinyl-CoA + CO2 + NADH + H+ (R08549, EC 1.2.1.105). Catalysed by 2-oxoglutarate dehydrogenase E1 component: PAGR_g2984; dihydrolipoyl dehydrogenase: PAGR_g3453; 2-oxoglutarate dehydrogenase E2 component (dihydrolipoamide succinyltransferase): PAGR_g2983.
2-Oxoadipate => Glutaryl-CoA. 2-Oxoadipate + CoA + NAD+ <=> Glutaryl-CoA + CO2 + NADH + H+ (R01933, EC 1.2.1.-). Catalysed by dihydrolipoyl dehydrogenase: PAGR_g3453; 2-oxoglutarate dehydrogenase E2 component (dihydrolipoamide succinyltransferase): PAGR_g2983.
Pyruvate => Acetyl-CoA. Pyruvate + CoA + NAD+ <=> Acetyl-CoA + CO2 + NADH + H+ (R00209, EC 1.2.1.104). Catalysed by pyruvate dehydrogenase E1 component: PAGR_g3455; dihydrolipoyl dehydrogenase: PAGR_g3453; pyruvate dehydrogenase E2 component (dihydrolipoyllysine-residue acetyltransferase): PAGR_g3454.
(S)-2-Acetolactate => (R)-Acetoin. (S)-2-Acetolactate <=> (R)-Acetoin + CO2 (R02948, EC 4.1.1.5). Catalysed by acetolactate decarboxylase: PAGR_p057.
3-Methyl-2-oxobutanoic acid => 2-Methylpropanoyl-CoA. 3-Methyl-2-oxobutanoic acid + CoA + NAD+ <=> 2-Methylpropanoyl-CoA + CO2 + NADH + H+ (R01210, EC 1.2.1.25). Catalysed by dihydrolipoyl dehydrogenase: PAGR_g3453.
2-Oxobutanoate <=> (S)-2-Aminobutanoate. (S)-2-Aminobutanoate + 2-Oxoglutarate <=> 2-Oxobutanoate + L-Glutamate (R10991, EC 2.6.1.42). Catalysed by branched-chain amino acid aminotransferase: PAGR_g0206.
(S)-3-Methyl-2-oxopentanoic acid => (S)-2-Methylbutanoyl-CoA. (S)-3-Methyl-2-oxopentanoic acid + CoA + NAD+ <=> (S)-2-Methylbutanoyl-CoA + CO2 + NADH + H+ (R03171, EC 1.2.1.25). Catalysed by dihydrolipoyl dehydrogenase: PAGR_g3453.
Oxaloacetate <=> L-Aspartate. L-Aspartate + 2-Oxoglutarate <=> Oxaloacetate + L-Glutamate (R00355, EC 2.6.1.1). Catalysed by aspartate aminotransferase: PAGR_g2778.
alpha-Isopropylmalate => (2R,3S)-3-Isopropylmalate. (2R,3S)-3-Isopropylmalate <=> alpha-Isopropylmalate (R10170, EC 4.2.1.33). Catalysed by 3-isopropylmalate/(R)-2-methylmalate dehydratase large subunit: PAGR_g0793, PAGR_g3494; 3-isopropylmalate/(R)-2-methylmalate dehydratase small subunit: PAGR_g0794, PAGR_g3495.
(2R,3S)-3-Isopropylmalate => 4-Methyl-2-oxopentanoate. (2R,3S)-3-Isopropylmalate + NAD+ <=> 4-Methyl-2-oxopentanoate + CO2 + NADH + H+ (R10052, EC 1.1.1.85). Catalysed by 3-isopropylmalate dehydrogenase: PAGR_g3493.
4-Methyl-2-oxopentanoate <=> L-Leucine. L-Leucine + 2-Oxoglutarate <=> 4-Methyl-2-oxopentanoate + L-Glutamate (R01090, EC 2.6.1.42). Catalysed by branched-chain amino acid aminotransferase: PAGR_g0206.
4-Methyl-2-oxopentanoate => 3-Methylbutanoyl-CoA. 4-Methyl-2-oxopentanoate + CoA + NAD+ <=> 3-Methylbutanoyl-CoA + CO2 + NADH + H+ (R01651, EC 1.2.1.25). Catalysed by dihydrolipoyl dehydrogenase: PAGR_g3453.
2-(2'-Methylthio)ethylmalic acid <=> 3-(2'-Methylthio)ethylmalic acid (R08620, EC 4.2.1.170). Catalysed by 3-isopropylmalate/(R)-2-methylmalate dehydratase large subunit: PAGR_g0793, PAGR_g3494.
Links 2-Oxo-5-methylthiopentanoic acid and Homomethionine. 2-Oxo-5-methylthiopentanoic acid + L-Amino acid <=> Homomethionine + 2-Oxo acid (R08622, EC 2.6.1.-). Catalysed by branched-chain amino acid aminotransferase: PAGR_g0206.
2-(3'-Methylthio)propylmalic acid <=> 3-(3'-Methylthio)propylmalic acid (R08624, EC 4.2.1.170). Catalysed by 3-isopropylmalate/(R)-2-methylmalate dehydratase large subunit: PAGR_g0793, PAGR_g3494.
Links 2-Oxo-6-methylthiohexanoic acid and Dihomomethionine. 2-Oxo-6-methylthiohexanoic acid + L-Amino acid <=> Dihomomethionine + 2-Oxo acid (R08626, EC 2.6.1.-). Catalysed by branched-chain amino acid aminotransferase: PAGR_g0206.
2-(4'-Methylthio)butylmalic acid <=> 3-(4'-Methylthio)butylmalic acid (R08628, EC 4.2.1.170). Catalysed by 3-isopropylmalate/(R)-2-methylmalate dehydratase large subunit: PAGR_g0793, PAGR_g3494.
2-(5'-Methylthio)pentylmalic acid <=> 3-(5'-Methylthio)pentylmalic acid (R08634, EC 4.2.1.170). Catalysed by 3-isopropylmalate/(R)-2-methylmalate dehydratase large subunit: PAGR_g0793, PAGR_g3494.
2-(6'-Methylthio)hexylmalic acid <=> 3-(6'-Methylthio)hexylmalic acid (R08641, EC 4.2.1.170). Catalysed by 3-isopropylmalate/(R)-2-methylmalate dehydratase large subunit: PAGR_g0793, PAGR_g3494.
2-(7'-Methylthio)heptylmalic acid <=> 3-(7'-Methylthio)heptylmalic acid (R08645, EC 4.2.1.170). Catalysed by 3-isopropylmalate/(R)-2-methylmalate dehydratase large subunit: PAGR_g0793, PAGR_g3494.

The pathway described above: 2-Oxocarboxylic acid metabolism - Pantoea ananatis PA13
KEGG pathway paq01210
Class: Pathway map

2-Oxocarboxylic acids, also called 2-oxo acids and alpha-keto acids, are the most elementary set of metabolites that includes pyruvate (2-oxopropanoate), 2-oxobutanoate, oxaloacetate (2-oxosuccinate) and 2-oxoglutarate. This diagram illustrates the architecture of chain extension and modification reaction modules for 2-oxocarboxylic acids. The chain extension module RM001 is a tricarboxylic pathway where acetyl-CoA derived carbon is used to extend the chain length by one. The chain modification modules RM002 (including RM032) and RM033, together with a reductive amination step (RC00006 or RC00036), generate basic and branched-chain amino acids, respectively. The modification module RM030 is used in the biosynthesis of glucosinolates, a class of plant secondary metabolites, for conversion to oxime followed by addition of thio-glucose moiety. Furthermore, the chain extension from 2-oxoadipate to 2-oxosuberate is followed by coenzyme B biosynthesis in methonogenic archaea.

[Modules complete in this genome]
Valine/isoleucine biosynthesis, pyruvate => valine / 2-oxobutanoate => isoleucine (M00019)
Ornithine biosynthesis, glutamate => ornithine (M00028)
Citrate cycle, first carbon oxidation, oxaloacetate => 2-oxoglutarate (M00010)
Citrate cycle, second carbon oxidation, 2-oxoglutarate => oxaloacetate (M00011)
Leucine biosynthesis, 2-oxoisovalerate => 2-oxoisocaproate (M00432)
Pyruvate oxidation, pyruvate => acetyl-CoA (M00307)

[Related pathways]
Citrate cycle (TCA cycle); Arginine biosynthesis; Alanine, aspartate and glutamate metabolism; Glycine, serine and threonine metabolism; Cysteine and methionine metabolism; Valine, leucine and isoleucine biosynthesis; Lysine biosynthesis; Lysine degradation; Pyruvate metabolism; Propanoate metabolism; Methane metabolism
